One carbon pool by folate in Tannerella forsythia (strain ATCC 43037 / JCM 10827 / FDC 338)
Subsystem of Path2Models BMID000000140859, a genome-scale metabolic model of Tannerella forsythia (strain ATCC 43037 / JCM 10827 / FDC 338). It holds 29 reactions and 22 genes.
The model assigns no subsystems; reactions are grouped by the KEGG pathway of their KEGG reaction, so a group may be only a fragment of its pathway. Arrows are two-way because the pipeline did not curate directions.

- (6R)-5,10-methylenetetrahydrofolate + dUMP ⇌ dTMP + dihydrofolate(2-) in the intracellular. 5,10-Methylenetetrahydrofolate:dUMP C-methyltransferase (EC 2.1.1.45), encoded by BFO_RS04360 or MetaCyc_GHRQ_996_MONOMER.
- H(+) + NADH(2-) + dihydrofolate(2-) ⇌ (6S)-5,6,7,8-tetrahydrofolate + NAD(+) in the intracellular. 5,6,7,8-tetrahydrofolate:NAD+ oxidoreductase (EC 1.5.1.3), encoded by BFO_RS04355.
- H(+) + NADH(2-) + folate ⇌ dihydrofolate(2-) + NAD(+) in the intracellular. dihydrofolate:NAD+ oxidoreductase (EC 1.5.1.3), encoded by BFO_RS04355.
- H(+) + dihydrofolate(2-) + NADPH ⇌ NADP(+) + (6S)-5,6,7,8-tetrahydrofolate in the intracellular. 5,6,7,8-tetrahydrofolate:NADP+ oxidoreductase (EC 1.5.1.3), encoded by BFO_RS04355 or MetaCyc_GHRQ_995_MONOMER or MetaCyc_GHRQ_2900_MONOMER.
- H(+) + NADPH + folate ⇌ dihydrofolate(2-) + NADP(+) in the intracellular. dihydrofolate:NADP+ oxidoreductase (EC 1.5.1.3), encoded by BFO_RS04355.
- H(+) + (6R)-5,10-methylenetetrahydrofolate + NADPH ⇌ 5-methyltetrahydrofolate(2-) + NADP(+) in the intracellular. 5-methyltetrahydrofolate:NADP+ oxidoreductase (EC 1.5.1.20, 1.7.99.5), encoded by BFO_RS10520.
- L-methionine zwitterion + (6S)-5,6,7,8-tetrahydrofolate ⇌ homocysteine zwitterion + 5-methyltetrahydrofolate(2-) in the intracellular. 5-Methyltetrahydrofolate:L-homocysteine S-methyltransferase (EC 2.1.1.13, 2.1.1.14), encoded by metH or MetaCyc_GHRQ_837_MONOMER.
- H(+) + NADH(2-) + (6R)-5,10-methylenetetrahydrofolate ⇌ 5-methyltetrahydrofolate(2-) + NAD(+) in the intracellular. 5-methyltetrahydrofolate:NAD+ oxidoreductase (EC 1.5.1.20), encoded by BFO_RS10520 or MetaCyc_GHRQ_2408_MONOMER.
- 2 H(+) + 2 reduced ferredoxin + (6R)-5,10-methylenetetrahydrofolate ⇌ 2 oxidized ferredoxin + 5-methyltetrahydrofolate(2-) in the intracellular. 5-methyltetrahydrofolate:ferredoxin oxidoreductase (EC 1.5.7.1), encoded by BFO_RS10520 or MetaCyc_GHRQ_2408_MONOMER.
- H(+) + 5-methyltetrahydrofolate(2-) + dimethyl sulfide ⇌ trimethylsulfonium + (6S)-5,6,7,8-tetrahydrofolate in the intracellular. Trimethylsulfonium:tetrahydrofolate N-methyltransferase (EC 2.1.1.19), no gene assigned.
- H(+) + N(2)-formyl-N(1)-(5-phospho-D-ribosyl)glycinamide(2-) + (6S)-5,6,7,8-tetrahydrofolate ⇌ 10-formyltetrahydrofolate(2-) + N(1)-(5-phospho-D-ribosyl)glycinamide(1-) in the intracellular. 10-Formyltetrahydrofolate:5'-phosphoribosylglycinamide formyltransferase (EC 2.1.2.2), encoded by purN or purH or MetaCyc_GHRQ_1087_MONOMER.
- 10-formyltetrahydrofolate(2-) + 5-amino-1-(5-phospho-D-ribosyl)imidazole-4-carboxamide(2-) ⇌ 5-formamido-1-(5-phospho-D-ribosyl)imidazole-4-carboxamide(2-) + (6S)-5,6,7,8-tetrahydrofolate in the intracellular. 10-Formyltetrahydrofolate:5'-phosphoribosyl-5-amino-4-imidazolecarboxamide formyltransferase (EC 2.1.2.3), encoded by purH or purN or MetaCyc_GHRQ_3194_MONOMER.
- (6R)-5,10-methylenetetrahydrofolate + H2O + glycine ⇌ L-serine + (6S)-5,6,7,8-tetrahydrofolate in the intracellular. 5,10-Methylenetetrahydrofolate:glycine hydroxymethyltransferase (EC 2.1.2.1), encoded by glyA or gcvT or MetaCyc_GHRQ_1919_MONOMER.
- NH4(+) + dihydrolipoylprotein + (6R)-5,10-methylenetetrahydrofolate ⇌ (6S)-5,6,7,8-tetrahydrofolate + S(8)-aminomethyldihydrolipoylprotein in the intracellular. S-aminomethyldihydrolipoylprotein:(6S)-tetrahydrofolate aminomethyltransferase (ammonia-forming) (EC 2.1.2.10), encoded by gcvT or glyA.
- L-glutamate + 5-formimidoyltetrahydrofolate(2-) ⇌ N-formimidoyl-L-glutamate(1-) + (6S)-5,6,7,8-tetrahydrofolate in the intracellular. 5-Formiminotetrahydrofolate:L-glutamate N-formiminotransferase (EC 2.1.2.5, 4.3.1.4), encoded by ftcD or MetaCyc_GHRQ_769_MONOMER.
- H2O + N(1)-(5-phospho-D-ribosyl)glycinamide(1-) + (6R)-5,10-methenyltetrahydrofolate ⇌ 2 H(+) + N(2)-formyl-N(1)-(5-phospho-D-ribosyl)glycinamide(2-) + (6S)-5,6,7,8-tetrahydrofolate in the intracellular. R04326 (EC 2.1.2.2), encoded by purN.
- H(+) + N-formyl-L-glutamate(2-) + (6S)-5,6,7,8-tetrahydrofolate ⇌ L-glutamate + 5-Formyltetrahydrofolate in the intracellular. 5-Formyltetrahydrofolate:L-glutamate N-formiminotransferase (EC 2.1.2.5), encoded by ftcD.
- H(+) + ATP + 5-Formyltetrahydrofolate ⇌ H(+) + (6R)-5,10-methenyltetrahydrofolate + ADP + phosphate in the intracellular. 5-Formyltetrahydrofolate cyclo-ligase (ADP-forming) (EC 6.3.3.2), encoded by BFO_RS02695.
- H2O + (6R)-5,10-methenyltetrahydrofolate ⇌ H(+) + 10-formyltetrahydrofolate(2-) in the intracellular. 5,10-Methenyltetrahydrofolate 5-hydrolase (decyclizing) (EC 3.5.4.9, 6.3.4.3), encoded by folD or MetaCyc_GHRQ_772_MONOMER.
- (6S)-5,6,7,8-tetrahydrofolate + N-formylmethionyl-tRNA(fMet) ⇌ 10-formyltetrahydrofolate(2-) + Met-tRNA(Met) in the intracellular. 10-Formyltetrahydrofolate:L-methionyl-tRNA N-formyltransferase (EC 2.1.2.9), encoded by fmt.
- ATP + formate + (6S)-5,6,7,8-tetrahydrofolate ⇌ 10-formyltetrahydrofolate(2-) + ADP + phosphate in the intracellular. Formate:tetrahydrofolate ligase (ADP-forming) (EC 3.5.4.9, 6.3.4.3), encoded by purN or purH or MetaCyc_GHRQ_2900_MONOMER.
- H2O + 10-formyltetrahydrofolate(2-) ⇌ H(+) + formate + (6S)-5,6,7,8-tetrahydrofolate in the intracellular. 10-Formyltetrahydrofolate amidohydrolase (EC 3.5.1.10), no gene assigned.
- 2 H(+) + 2 NADH(2-) + folate ⇌ (6S)-5,6,7,8-tetrahydrofolate + 2 NAD(+) in the intracellular. 5,6,7,8-tetrahydrofolate:NAD+ oxidoreductase (EC 1.5.1.3), encoded by BFO_RS04355.
- (6R)-5,10-methylenetetrahydrofolate + NAD(+) ⇌ NADH(2-) + (6R)-5,10-methenyltetrahydrofolate in the intracellular. 5,10-methylenetetrahydrofolate:NAD+ oxidoreductase (EC 1.5.1.15, 1.5.1.5), encoded by folD or MetaCyc_GHRQ_2900_MONOMER.
- (6R)-5,10-methylenetetrahydrofolate + NADP(+) ⇌ (6R)-5,10-methenyltetrahydrofolate + NADPH in the intracellular. 5,10-methylenetetrahydrofolate:NADP+ oxidoreductase (EC 1.5.1.5), encoded by folD or MetaCyc_GHRQ_2900_MONOMER.
- H2O + (6R)-5,10-methenyltetrahydrofolate ⇌ H(+) + 5-Formyltetrahydrofolate in the intracellular. S-Aminomethyldihydrolipoylprotein:(6S)-tetrahydrofolate aminomethyltransferase (ammonia-forming) (EC 2.1.2.10), encoded by gcvT.
- 2 H(+) + 2 NADPH + folate ⇌ 2 NADP(+) + (6S)-5,6,7,8-tetrahydrofolate in the intracellular. 5,6,7,8-tetrahydrofolate:NADP+ oxidoreductase (EC 1.5.1.3), encoded by BFO_RS04355.
- glycine + 5-formimidoyltetrahydrofolate(2-) ⇌ N-formimidoylglycine zwitterion + (6S)-5,6,7,8-tetrahydrofolate in the intracellular. 5-Formiminotetrahydrofolate:glycine N-formiminotransferase (EC 2.1.2.4), encoded by ftcD.
- D-alanine zwitterion + (6R)-5,10-methylenetetrahydrofolate + H2O ⇌ 2-methylserine zwitterion + (6S)-5,6,7,8-tetrahydrofolate in the intracellular. 5,10-Methylenetetrahydrofolate:D-alanine 2-hydroxymethyltransferase (EC 2.1.2.7), encoded by glyA or gcvT.